598550.0 (lanl/friendlyNets): Aminobenzoate degradation
Organism: Pseudomonas sp. ICMP 17674
3 reactions and 5 genes.
The model file names no subsystems; reactions are grouped by the subsystem or pathway that their identifiers have in BiGG, VMH, KEGG or MetaCyc, so a group may be only a fragment of its pathway.

reaction | equation | compartment | EC | gene rule | PMID
rxn03586_c0: vanillate:oxygen oxidoreductase (demethylating) | Vanillate + NADH + O2 + H+ → Formaldehyde + H2O + NAD + Protocatechuate | cytosol | 1.14.13.82 | WP_057440556.1 | -
rxn03869_c0: Acylamide aminohydrolase | Benzamide + H2O → Benzoate + NH3 | cytosol | 3.5.1.4 | WP_057440304.1 or WP_271044221.1 or WP_057438035.1 | -
rxn02166_c0: 4-Nitrophenyl phosphate phosphohydrolase | 4-Nitrophenyl phosphate + H2O → PNP + Phosphate | cytosol | 3.1.3.1, 3.1.3.2, 3.1.3.41 | WP_271044006.1 | -

Genes: WP_057440556.1, WP_057440304.1, WP_271044221.1, WP_057438035.1, WP_271044006.1